AGORA2 Escherichia coli MP020980 2: Cholesterol metabolism
Organism: Escherichia coli MP020980 2
5 reactions and 5 genes.

- Dimethylallyl diphosphate + Isopentenyl diphosphate => Geranyl diphosphate + Diphosphate in the cytosol. Dimethylallyltranstransferase (EC 2.5.1.1), encoded by (WP_000347235.1 or ECMP0209802_RS20900) and ECMP0209802_RS06530 and unknown genes. Rhea 22411; KEGG R01658; MetaNetX MNXR97512.
- Geranyl diphosphate + Isopentenyl diphosphate => Farnesyl diphosphate + Diphosphate in the cytosol. Geranyltranstransferase (EC 2.5.1.10), encoded by ((ECMP0209802_RS20900 or WP_000347235.1) and unknown genes and ECMP0209802_RS06530) or (WP_000347235.1 or ECMP0209802_RS20900). Rhea 19364; KEGG R02003; MetaNetX MNXR99634.
- Farnesyl diphosphate + Isopentenyl diphosphate => 2-trans,6-trans,10-trans-geranylgeranyl diphosphate(3-) + Diphosphate in the cytosol. Farnesyltranstransferase (EC 2.5.1.29), encoded by ECMP0209802_RS06530. MetaNetX MNXR55435.
- Farnesyl diphosphate + Isopentenyl diphosphate => Diphosphate + trans,trans,cis-Geranylgeranyl diphosphate in the cytosol. Farnesyltranstransferase (Trans, Trans, Cis-Geranylgeranyl Diphosphate-Generating) (EC 2.5.1.-), encoded by ECMP0209802_RS22490. MetaNetX MNXR99666.
- proton + Nicotinamide adenine dinucleotide - reduced + O2 + squalene => (S)-2,3-epoxysqualene + Water + Nicotinamide adenine dinucleotide in the cytosol. Squalene epoxidase (nad[c]), encoded by WP_000823671.1. MetaNetX MNXR4898.

Genes: WP_000347235.1, ECMP0209802_RS20900, ECMP0209802_RS06530, ECMP0209802_RS22490, WP_000823671.1